AGORA2 Citrobacter freundii ATCC 8090: NAD metabolism
Organism: Citrobacter freundii ATCC 8090
20 reactions and 25 genes.

reaction | equation | compartment | EC | gene rule | PMID
L-aspartate oxidase | L-aspartate + H2O + O2 => Hydrogen peroxide + Ammonium + Oxaloacetate | cytosol | 1.4.3.16 | g.23271.CDS.2983 | -
L-aspartate oxidase | L-aspartate + O2 => Hydrogen peroxide + H+ + Iminoaspartate | cytosol | 1.4.3.16 | g.23271.CDS.2983 | -
quinolinate synthase | Dihydroxyacetone phosphate + Iminoaspartate => 2 H2O + phosphate + quinolinate(2-) | cytosol | 4.1.99.- | 1006003.3.peg.1165 | -
Nicotinate-Nucleotide Diphosphorylase (Carboxylating) | 2 H+ + 5-Phospho-alpha-D-ribose 1-diphosphate + quinolinate(2-) => CO2 + Nicotinate D-ribonucleotide + Diphosphate | cytosol | 2.4.2.19 | 1006003.3.peg.1378 | -
Nicotinate-Nucleotide Adenylyltransferase | ATP + H+ + Nicotinate D-ribonucleotide => Deamino-NAD+ + Diphosphate | cytosol | 2.7.7.1, 2.7.7.18 | 1006003.3.peg.92 | -
NAD synthase (nh3) | ATP + Deamino-NAD+ + Ammonium => AMP + H+ + NAD+ + Diphosphate | cytosol | 6.3.1.5, 6.3.5.1 | 1006003.3.peg.3818 | -
Nicotinate-nucleotide dimethylbenzimidazole phosphoribosyltransferase | 5,6-Dimethylbenzimidazole + Nicotinate D-ribonucleotide => N1-(5-Phospho-alpha-D-ribosyl)-5,6-dimethylbenzimidazole + H+ + Nicotinate | cytosol | 2.4.2.21 | g.23271.CDS.2959 | -
NAPRTase | H+ + Nicotinate + 5-Phospho-alpha-D-ribose 1-diphosphate => Nicotinate D-ribonucleotide + Diphosphate | cytosol | 2.4.2.11 | g.23271.CDS.371 | -
Nicotinate D-Ribonucleotide Phosphohydrolase | H2O + Nicotinate D-ribonucleotide => Nicotinate D-ribonucleoside + phosphate | cytosol | 3.1.3.-, 3.1.3.5 | g.23271.CDS.290 or g.23271.CDS.3108 or g.23271.CDS.350 or g.23271.CDS.13 or g.23271.CDS.756 | -
nucleotide phosphatase | H+ + Nicotinate + alpha-D-Ribose 1-phosphate <=> Nicotinate D-ribonucleoside + phosphate | cytosol | 2.4.2.1 | g.23271.CDS.1326 | -
Nicotinamide-D-Ribonucleotide Amidohydrolase | H2O + NMN <=> Ammonium + Nicotinate D-ribonucleotide | cytosol | 3.5.1.42 | g.23271.CDS.77 | -
L-aspartate oxidase | L-aspartate + FMN => Reduced FMN + H+ + Iminoaspartate | cytosol | 1.4.3.16 | 1006003.3.peg.2016 | -
NAD Kinase | ATP + NAD+ => ADP + H+ + NADP+ | cytosol | 2.7.1.23 | g.23271.CDS.2863 | -
NAD kinase (dTTP) | dTTP + NAD+ => dTDP + H+ + NADP+ | cytosol | 2.7.1.23 | g.23271.CDS.2863 | -
NAD(P) transhydrogenase (B-specific) | NAD+ + NADPH <=> NADH + NADP+ | cytosol | 1.6.1.1 | ((g.23271.CDS.3311)) or ((g.23271.CDS.193)) or ((g.23271.CDS.101)) | -
nicotinamide-nucleotide adenylyltransferase | ATP + H+ + NMN => NAD+ + Diphosphate | cytosol | 2.7.7.1, 2.7.7.18 | ((g.23271.CDS.1073)) or ((g.23271.CDS.971)) | -
NMN phosphatase | ADP + H+ + NMN => ATP + N-Ribosylnicotinamide | cytosol | 3.1.3.2 | ((g.23271.CDS.1073)) or ((g.23271.CDS.1062)) | -
Purine-Nucleoside Phosphorylase | phosphate + N-Ribosylnicotinamide <=> H+ + Nicotinamide + alpha-D-Ribose 1-phosphate | cytosol | 2.4.2.-, 2.4.2.1 | g.23271.CDS.1326 | -
Nicotinamide Ribotide (NMN) Synthetase | H+ + Nicotinamide + 5-Phospho-alpha-D-ribose 1-diphosphate => NMN + Diphosphate | cytosol | 2.4.2.12 | g.23271.CDS.1931 | -
nicotinamidase | H2O + Nicotinamide => Nicotinate + Ammonium | cytosol | 3.5.1.19 | g.23271.CDS.3091 or g.23271.CDS.4572 | -